L_lactis_NZ9000 (DriesClose/Validation-PaRMMoSaHN): tRNA charging
Organism: an organism or community that the file does not name
20 reactions and 21 genes.

- ATP + L-Tyrosine + tRNA(Tyr) <=> PPi + H+ + AMP + L-Tyrosyl-tRNA(Tyr) in the cytosol. L-Tyrosine:tRNA(Tyr) ligase (AMP-forming) (EC 6.1.1.1), encoded by KDHFCO_02110.
- ATP + L-Alanine + tRNA(Ala) <=> PPi + H+ + AMP + L-Alanyl-tRNA in the cytosol. L-Alanine:tRNA(Ala) ligase (AMP-forming) (EC 6.1.1.7), encoded by KDHFCO_09860.
- ATP + L-Arginine + tRNA(Arg) <=> PPi + H+ + AMP + L-Arginyl-tRNA in the cytosol. L-Arginine:tRNA(Arg) ligase (AMP-forming) (EC 6.1.1.19), encoded by KDHFCO_12010.
- ATP + L-Asparagine + tRNA(Asn) <=> PPi + H+ + AMP + Asn-tRNA(Asn) in the cytosol. L-Asparagine:tRNA(Asn) ligase (AMP-forming) (EC 6.1.1.22), encoded by KDHFCO_10445.
- ATP + L-Cysteine + tRNA(Cys) <=> PPi + H+ + AMP + L-Cysteinyl-tRNA(Cys) in the cytosol. L-Cysteine:tRNA(Cys) ligase (AMP-forming) (EC 6.1.1.16), encoded by KDHFCO_10555.
- ATP + L-Glutamine + tRNA(Gln) <=> PPi + H+ + AMP + Gln-tRNA(Gln) in the cytosol. L-Glutamine:tRNA(Gln) ligase (AMP-forming) (EC 6.1.1.18), no gene assigned.
- ATP + Glycine + tRNA(Gly) => PPi + H+ + AMP + Glycyl-tRNA(Gly) in the cytosol. Glycine:tRNA(Gly) ligase (AMP-forming) (EC 6.1.1.14), encoded by KDHFCO_07690 and KDHFCO_07695.
- ATP + L-Histidine + tRNA(His) <=> PPi + H+ + AMP + L-Histidyl-tRNA(His) in the cytosol. L-Histidine:tRNA(His) ligase (AMP-forming) (EC 6.1.1.21), encoded by KDHFCO_11530.
- ATP + L-Isoleucine + tRNA(Ile) => PPi + H+ + AMP + L-Isoleucyl-tRNA(Ile) in the cytosol. L-Isoleucine:tRNA(Ile) ligase (AMP-forming) (EC 6.1.1.5), encoded by KDHFCO_10620 or KDHFCO_12765.
- ATP + L-Leucine + tRNA(Leu) <=> PPi + H+ + AMP + L-Leucyl-tRNA in the cytosol. L-Leucine:tRNA(Leu) ligase (AMP-forming) (EC 6.1.1.4), encoded by KDHFCO_09050.
- ATP + L-Methionine + tRNA(Met) <=> PPi + H+ + AMP + L-Methionyl-tRNA in the cytosol. L-Methionine:tRNAMet ligase (AMP-forming) (EC 6.1.1.10), encoded by KDHFCO_09160.
- ATP + L-Phenylalanine + tRNA(Phe) <=> PPi + H+ + AMP + L-Phenylalanyl-tRNA(Phe) in the cytosol. L-Phenylalanine:tRNA(Ala) ligase (AMP-forming) (EC 6.1.1.20), encoded by KDHFCO_11425 and KDHFCO_11430.
- ATP + L-Proline + tRNA(Pro) <=> PPi + 2 H+ + AMP + L-Prolyl-tRNA(Pro) in the cytosol. L-Proline:tRNA(Pro) ligase (AMP-forming) (EC 6.1.1.15), encoded by KDHFCO_12520.
- ATP + L-Serine + tRNA(Ser) <=> PPi + 2 H+ + AMP + L-Seryl-tRNA(Ser) in the cytosol. L-Serine:tRNA(Ser) ligase (AMP-forming) (EC 6.1.1.11), encoded by KDHFCO_03825.
- ATP + L-Threonine + tRNA(Thr) <=> PPi + 2 H+ + AMP + L-Threonyl-tRNA(Thr) in the cytosol. L-Threonine:tRNA(Thr) ligase (AMP-forming) (EC 6.1.1.3), encoded by KDHFCO_11295.
- ATP + L-Tryptophan + tRNA(Trp) => PPi + H+ + AMP + L-Tryptophanyl-tRNA(Trp) in the cytosol. L-Tryptophan -tRNA(Trp) ligase (AMP-forming) (EC 6.1.1.2), encoded by KDHFCO_00425.
- ATP + L-Valine + tRNA(Val) <=> PPi + H+ + AMP + L-Valyl-tRNA(Val) in the cytosol. L-Valine:tRNAVal ligase (AMP-forming) (EC 6.1.1.9), encoded by KDHFCO_10620 or KDHFCO_12765.
- ATP + L-Aspartate + tRNA(Asp) <=> PPi + H+ + AMP + L-Aspartyl-tRNA(Asp) in the cytosol. L-Aspartate:tRNA(Asp) ligase (AMP-forming) (EC 6.1.1.23), encoded by KDHFCO_10445 or KDHFCO_11520.
- ATP + L-Glutamate + tRNA-Glu => PPi + H+ + AMP + L-Glutamyl-tRNA-Glu in the cytosol. L-Glutamate:tRNA(Glu) ligase (AMP-forming) (EC 6.1.1.17), encoded by KDHFCO_12100.
- ATP + L-Lysine + tRNA(Lys) <=> PPi + H+ + AMP + L-Lysine-tRNA (Lys) in the cytosol. Lysyl-tRNA synthetase (EC 6.1.1.6), encoded by KDHFCO_02050.